One subsystem of AGORA2 Escherichia coli p0305293 11, a genome-scale metabolic model of Escherichia coli p0305293 11, version 2.01: 190 reactions and 28 genes (part 2 of 2).

98. anteisoheptadecanoyl-CDPdiacylglycerolsn-glycerol-3-phosphate 3-phosphatidyltransferase, EC 2.7.8.5
   CDP-1,2-dianteisoheptadecanoylglycerol (14-methyl-hexadecanoyl, anteiso-C17) + Glycerol 3-phosphate → CMP + H+ + Phosphatidylglycerophosphate (14-methyl-hexadecanoyl, anteiso-C17)  (cytosol)
   Genes: ECP030529311_RS10005 or ECP030529311_RS12605

99. anteisoheptadecanoyl-Phosphatidylglycerophosphate phosphohydrolase, EC 3.1.3.27
   H2O + Phosphatidylglycerophosphate (14-methyl-hexadecanoyl, anteiso-C17) → Phosphatidylglycerol (14-methyl-hexadecanoyl, anteiso-C17) + phosphate  (cytosol)
   Genes: ECP030529311_RS03765 or ECP030529311_RS09490

100. anteisoheptadecanoyl-CDPdiacylglycerol-serine O-phosphatidyltransferase, EC 2.7.8.8
   CDP-1,2-dianteisoheptadecanoylglycerol (14-methyl-hexadecanoyl, anteiso-C17) + L-serine → CMP + H+ + Phosphatidylserine (14-methyl-hexadecanoyl, anteiso-C17)  (cytosol)
   Genes: ECP030529311_RS15880

101. anteisoheptadecanoyl-phosphatidylserine decarboxylase, EC 4.1.1.65
   H+ + Phosphatidylserine (14-methyl-hexadecanoyl, anteiso-C17) → CO2 + Phosphatidylethanolamine (14-methyl-hexadecanoyl, anteiso-C17)  (cytosol)
   Genes: ECP030529311_RS24575

102. isotetradecanoyl-glycerol-3-phosphate O-acyltransferase, EC 2.3.1.15
   Glycerol 3-phosphate + H+ + fa1coa,Iso-C14:0 CoA Isotetradecanoyl-CoA → 1-isotetradecanoyl-sn-glycerol 3-phosphate (12-methyl-tridecanoyl, iso-C14) + CoA  (cytosol)
   Genes: ECP030529311_RS23955 or (ECP030529311_RS07920 and ECP030529311_RS18810)

103. isotetradecanoyl-1-acylglycerol-3-phosphate O-acyltransferase, EC 2.3.1.51
   1-isotetradecanoyl-sn-glycerol 3-phosphate (12-methyl-tridecanoyl, iso-C14) + fa1coa,Iso-C14:0 CoA Isotetradecanoyl-CoA → CoA + H+ + 1,2-diisotetradecanoyl-sn-glycerol 3-phosphate (12-methyl-tridecanoyl, iso-C14)  (cytosol)
   Genes: ECP030529311_RS18605

104. isotetradecanoyl-phosphatidate cytidylyltransferase, EC 2.7.7.41
   CTP + H+ + 1,2-diisotetradecanoyl-sn-glycerol 3-phosphate (12-methyl-tridecanoyl, iso-C14) → CDP-1,2-diisotetradecanoylglycerol (12-methyl-tridecanoyl, iso-C14) + Diphosphate  (cytosol)
   Genes: ECP030529311_RS02695 or ECP030529311_RS10010

105. isotetradecanoyl-CDPdiacylglycerolsn-glycerol-3-phosphate 3-phosphatidyltransferase, EC 2.7.8.5
   CDP-1,2-diisotetradecanoylglycerol (12-methyl-tridecanoyl, iso-C14) + Glycerol 3-phosphate → CMP + H+ + Phosphatidylglycerophosphate (12-methyltridecanoyl, iso-C14)  (cytosol)
   Genes: ECP030529311_RS10005 or ECP030529311_RS12605

106. isotetradecanoyl-Phosphatidylglycerophosphate phosphohydrolase, EC 3.1.3.27
   H2O + Phosphatidylglycerophosphate (12-methyltridecanoyl, iso-C14) → Phosphatidylglycerol (12-methyltridecanoyl, iso-C14) + phosphate  (cytosol)
   Genes: ECP030529311_RS03765 or ECP030529311_RS09490

107. isotetradecanoyl-CDPdiacylglycerol-serine O-phosphatidyltransferase, EC 2.7.8.8
   CDP-1,2-diisotetradecanoylglycerol (12-methyl-tridecanoyl, iso-C14) + L-serine → CMP + H+ + Phosphatidylserine (12-methyl-tridecanoyl, iso-C14)  (cytosol)
   Genes: ECP030529311_RS15880

108. isotetradecanoyl-phosphatidylserine decarboxylase, EC 4.1.1.65
   H+ + Phosphatidylserine (12-methyl-tridecanoyl, iso-C14) → CO2 + Phosphatidylethanolamine (12-methyl-tridecanoyl, iso-C14)  (cytosol)
   Genes: ECP030529311_RS24575

109. isopentadecanoyl-glycerol-3-phosphate O-acyltransferase, EC 2.3.1.15
   Glycerol 3-phosphate + H+ + fa3coa,Iso-C15:0 CoA Isopentadecanoyl-CoA → 1-isopentadecanoyl-sn-glycerol 3-phosphate (13-methyl-tetradecanoyl, iso-C15) + CoA  (cytosol)
   Genes: ECP030529311_RS23955 or (ECP030529311_RS18810 and ECP030529311_RS07920)

110. isopentadecanoyl-1-acylglycerol-3-phosphate O-acyltransferase, EC 2.3.1.51
   1-isopentadecanoyl-sn-glycerol 3-phosphate (13-methyl-tetradecanoyl, iso-C15) + fa3coa,Iso-C15:0 CoA Isopentadecanoyl-CoA → CoA + H+ + 1,2-diisopentadecanoyl-sn-glycerol 3-phosphate (13-methyl-tetradecanoyl, iso-C15)  (cytosol)
   Genes: ECP030529311_RS18605

111. isopentadecanoyl-phosphatidate cytidylyltransferase, EC 2.7.7.41
   CTP + H+ + 1,2-diisopentadecanoyl-sn-glycerol 3-phosphate (13-methyl-tetradecanoyl, iso-C15) → CDP-1,2-diisopentadecanoylglycerol (13-methyl-tetradecanoyl, iso-C15) + Diphosphate  (cytosol)
   Genes: ECP030529311_RS02695 or ECP030529311_RS10010

112. isopentadecanoyl-CDPdiacylglycerolsn-glycerol-3-phosphate 3-phosphatidyltransferase, EC 2.7.8.5
   CDP-1,2-diisopentadecanoylglycerol (13-methyl-tetradecanoyl, iso-C15) + Glycerol 3-phosphate → CMP + H+ + Phosphatidylglycerophosphate (13-methyltetradecanoyl, iso-C15)  (cytosol)
   Genes: ECP030529311_RS12605 or ECP030529311_RS10005

113. isopentadecanoyl-Phosphatidylglycerophosphate phosphohydrolase, EC 3.1.3.27
   H2O + Phosphatidylglycerophosphate (13-methyltetradecanoyl, iso-C15) → Phosphatidylglycerol (13-methyltetradecanoyl, iso-C15) + phosphate  (cytosol)
   Genes: ECP030529311_RS03765 or ECP030529311_RS09490

114. isopentadecanoyl-CDPdiacylglycerol-serine O-phosphatidyltransferase, EC 2.7.8.8
   CDP-1,2-diisopentadecanoylglycerol (13-methyl-tetradecanoyl, iso-C15) + L-serine → CMP + H+ + Phosphatidylserine (13-methyl-tetradecanoyl, iso-C15)  (cytosol)
   Genes: ECP030529311_RS15880

115. isopentadecanoyl-phosphatidylserine decarboxylase, EC 4.1.1.65
   H+ + Phosphatidylserine (13-methyl-tetradecanoyl, iso-C15) → CO2 + Phosphatidylethanolamine (13-methyl-tetradecanoyl, iso-C15)  (cytosol)
   Genes: ECP030529311_RS24575

116. isohexadecanoyl-glycerol-3-phosphate O-acyltransferase, EC 2.3.1.15
   Glycerol 3-phosphate + H+ + fa6coa,Iso-C16:0 CoA Isohexadecanoyl-CoA → 1-isohexadecanoyl-sn-glycerol 3-phosphate (14-methyl-pentadecanoyl, iso-C16) + CoA  (cytosol)
   Genes: ECP030529311_RS23955 or (ECP030529311_RS07920 and ECP030529311_RS18810)

117. isohexadecanoyl-1-acylglycerol-3-phosphate O-acyltransferase, EC 2.3.1.51
   1-isohexadecanoyl-sn-glycerol 3-phosphate (14-methyl-pentadecanoyl, iso-C16) + fa6coa,Iso-C16:0 CoA Isohexadecanoyl-CoA → CoA + H+ + 1,2-diisohexadecanoyl-sn-glycerol 3-phosphate (14-methyl-pentadecanoyl, iso-C16)  (cytosol)
   Genes: ECP030529311_RS18605

118. isohexadecanoyl-phosphatidate cytidylyltransferase, EC 2.7.7.41
   CTP + H+ + 1,2-diisohexadecanoyl-sn-glycerol 3-phosphate (14-methyl-pentadecanoyl, iso-C16) → CDP-1,2-diisohexadecanoylglycerol (14-methyl-pentadecanoyl, iso-C16) + Diphosphate  (cytosol)
   Genes: ECP030529311_RS02695 or ECP030529311_RS10010

119. isohexadecanoyl-CDPdiacylglycerolsn-glycerol-3-phosphate 3-phosphatidyltransferase, EC 2.7.8.5
   CDP-1,2-diisohexadecanoylglycerol (14-methyl-pentadecanoyl, iso-C16) + Glycerol 3-phosphate → CMP + H+ + Phosphatidylglycerophosphate (14-methylpentadecanoyl, iso-C16)  (cytosol)
   Genes: ECP030529311_RS12605 or ECP030529311_RS10005

120. isohexadecanoyl-Phosphatidylglycerophosphate phosphohydrolase, EC 3.1.3.27
   H2O + Phosphatidylglycerophosphate (14-methylpentadecanoyl, iso-C16) → Phosphatidylglycerol (14-methylpentadecanoyl, iso-C16) + phosphate  (cytosol)
   Genes: ECP030529311_RS03765 or ECP030529311_RS09490

121. isohexadecanoyl-CDPdiacylglycerol-serine O-phosphatidyltransferase, EC 2.7.8.8
   CDP-1,2-diisohexadecanoylglycerol (14-methyl-pentadecanoyl, iso-C16) + L-serine → CMP + H+ + Phosphatidylserine (14-methyl-pentadecanoyl, iso-C16)  (cytosol)
   Genes: ECP030529311_RS15880

122. isohexadecanoyl-phosphatidylserine decarboxylase, EC 4.1.1.65
   H+ + Phosphatidylserine (14-methyl-pentadecanoyl, iso-C16) → CO2 + Phosphatidylethanolamine (14-methyl-pentadecanoyl, iso-C16)  (cytosol)
   Genes: ECP030529311_RS24575

123. isoheptadecanoyl-glycerol-3-phosphate O-acyltransferase, EC 2.3.1.15
   Glycerol 3-phosphate + fa11coa, Iso-C17:0 CoA Isoheptadecanoyl-CoA → 1-isoheptadecanoyl-sn-glycerol 3-phosphate (15-methyl-hexadecanoyl, iso-C17) + CoA  (cytosol)
   Genes: ECP030529311_RS23955 or (ECP030529311_RS18810 and ECP030529311_RS07920)

124. isoheptadecanoyl-1-acylglycerol-3-phosphate O-acyltransferase, EC 2.3.1.51
   1-isoheptadecanoyl-sn-glycerol 3-phosphate (15-methyl-hexadecanoyl, iso-C17) + fa11coa, Iso-C17:0 CoA Isoheptadecanoyl-CoA → CoA + 1,2-diisoheptadecanoyl-sn-glycerol 3-phosphate (15-methyl-hexadecanoyl, iso-C17)  (cytosol)
   Genes: ECP030529311_RS18605

125. isoheptadecanoyl-phosphatidate cytidylyltransferase, EC 2.7.7.41
   CTP + H+ + 1,2-diisoheptadecanoyl-sn-glycerol 3-phosphate (15-methyl-hexadecanoyl, iso-C17) → CDP-1,2-diisoheptadecanoylglycerol (15-methyl-hexadecanoyl, iso-C17) + Diphosphate  (cytosol)
   Genes: ECP030529311_RS10010 or ECP030529311_RS02695

126. isoheptadecanoyl-CDPdiacylglycerolsn-glycerol-3-phosphate 3-phosphatidyltransferase, EC 2.7.8.5
   CDP-1,2-diisoheptadecanoylglycerol (15-methyl-hexadecanoyl, iso-C17) + Glycerol 3-phosphate → CMP + H+ + Phosphatidylglycerophosphate (15-methyl-hexadecanoyl, iso-C17)  (cytosol)
   Genes: ECP030529311_RS10005 or ECP030529311_RS12605

127. isoheptadecanoyl-Phosphatidylglycerophosphate phosphohydrolase, EC 3.1.3.27
   H2O + Phosphatidylglycerophosphate (15-methyl-hexadecanoyl, iso-C17) → Phosphatidylglycerol (15-methyl-hexadecanoyl, iso-C17) + phosphate  (cytosol)
   Genes: ECP030529311_RS03765 or ECP030529311_RS09490

128. isoheptadecanoyl-CDPdiacylglycerol-serine O-phosphatidyltransferase, EC 2.7.8.8
   CDP-1,2-diisoheptadecanoylglycerol (15-methyl-hexadecanoyl, iso-C17) + L-serine → CMP + H+ + Phosphatidylserine (15-methyl-hexadecanoyl, iso-C17)  (cytosol)
   Genes: ECP030529311_RS15880

129. isoheptadecanoyl-phosphatidylserine decarboxylase, EC 4.1.1.65
   H+ + Phosphatidylserine (15-methyl-hexadecanoyl, iso-C17) → CO2 + Phosphatidylethanolamine (15-methyl-hexadecanoyl, iso-C17)  (cytosol)
   Genes: ECP030529311_RS24575

130. Glycerol-3-Phosphate Dehydrogenase (NAD), EC 1.1.1.94
   Glycerol 3-phosphate + NAD+ ⇌ Dihydroxyacetone phosphate + H+ + NADH  (cytosol)
   Genes: ECP030529311_RS21395

131. Alkaline Phosphatase, EC 3.1.3.1
   Dihydroxyacetone phosphate + H2O → glycerone + phosphate  (cytosol)
   Genes: ECP030529311_RS03585

132. glycerol-3-phosphate dehydrogenase (NADP), EC 1.1.1.94
   Glycerol 3-phosphate + NADP+ → Dihydroxyacetone phosphate + H+ + NADPH  (cytosol)
   Genes: ECP030529311_RS21395

133. glycerol-3-phosphate dehydrogenase (ubiquinone-8), EC 1.1.99.5
   Glycerol 3-phosphate + Ubiquinone-8 → Dihydroxyacetone phosphate + Ubiquinol-8  (cytosol)
   Genes: ECP030529311_RS20425 or (ECP030529311_RS14245 and ECP030529311_RS14240)

134. glycerol-3-phosphate dehydrogenase (menaquinone-8), EC 1.1.99.5
   Glycerol 3-phosphate + Menaquinone 8 → Dihydroxyacetone phosphate + Menaquinol 8  (cytosol)
   Genes: ECP030529311_RS20425 or (ECP030529311_RS14240 and ECP030529311_RS14245)

135. glycerol-3-phosphate dehydrogenase (demethylmenaquinone-8), EC 1.1.99.5
   2-Demethylmenaquinone 8 + Glycerol 3-phosphate → 2-Demethylmenaquinol 8 + Dihydroxyacetone phosphate  (cytosol)
   Genes: ECP030529311_RS20425 or (ECP030529311_RS14240 and ECP030529311_RS14245)

136. glycerol 3 phosphate dehydrogenase FAD irreversible
   FAD + Glycerol 3-phosphate → Dihydroxyacetone phosphate + FADH2  (cytosol)
   Genes: ECP030529311_RS14245 or ECP030529311_RS20425 or ECP030529311_RS14240

137. Phosphatidylserine syntase (n-C14:0), EC 2.7.8.8
   CDP-1,2-ditetradecanoylglycerol + L-serine → CMP + H+ + phosphatidylserine (ditetradecanoyl, n-C14:0)  (cytosol)
   Genes: ECP030529311_RS15880

138. Phosphatidylserine decarboxylase (n-C14:0), EC 4.1.1.65
   H+ + phosphatidylserine (ditetradecanoyl, n-C14:0) → CO2 + phosphatidylethanolamine (ditetradecanoyl, n-C14:0)  (cytosol)
   Genes: ECP030529311_RS24575

139. 6-carboxyhexanoate-CoA ligase, EC 6.2.1.14
   ATP + CoA + Pimelate → AMP + Pimeloyl-CoA + Diphosphate  (cytosol)

140. diacylglycerol kinase (n-C12:0), EC 2.7.1.107
   1,2-Diacyl-sn-glycerol (didodecanoyl, n-C12:0) + ATP → ADP + H+ + 1,2-didodecanoyl-sn-glycerol 3-phosphate  (cytosol)
   Genes: ECP030529311_RS23960

141. diacylglycerol kinase (n-C14:0), EC 2.7.1.107
   1,2-Diacyl-sn-glycerol (ditetradecanoyl, n-C14:0) + ATP → ADP + H+ + 1,2-ditetradecanoyl-sn-glycerol 3-phosphate  (cytosol)
   Genes: ECP030529311_RS23960

142. diacylglycerol kinase (n-C14:1), EC 2.7.1.107
   1,2-Diacyl-sn-glycerol (ditetradec-7-enoyl, n-C14:1) + ATP → ADP + H+ + 1,2-ditetradec-7-enoyl-sn-glycerol 3-phosphate  (cytosol)
   Genes: ECP030529311_RS23960

143. diacylglycerol kinase (n-C16:0), EC 2.7.1.107
   1,2-Diacyl-sn-glycerol (dihexadecanoyl, n-C16:0) + ATP → ADP + H+ + 1,2-dihexadecanoyl-sn-glycerol 3-phosphate  (cytosol)
   Genes: ECP030529311_RS23960

144. diacylglycerol kinase (n-C16:1), EC 2.7.1.107
   1,2-Diacyl-sn-glycerol (dihexadec-9-enoyl, n-C16:1) + ATP → ADP + H+ + 1,2-dihexadec-9-enoyl-sn-glycerol 3-phosphate  (cytosol)
   Genes: ECP030529311_RS23960

145. diacylglycerol kinase (n-C18:0), EC 2.7.1.107
   1,2-Diacyl-sn-glycerol (dioctadecanoyl, n-C18:0) + ATP → ADP + H+ + 1,2-dioctadecanoyl-sn-glycerol 3-phosphate  (cytosol)
   Genes: ECP030529311_RS23960

146. diacylglycerol kinase (n-C18:1), EC 2.7.1.107
   1,2-Diacyl-sn-glycerol (dioctadec-11-enoyl, n-C18:1) + ATP → ADP + H+ + 1,2-dioctadec-11-enoyl-sn-glycerol 3-phosphate  (cytosol)
   Genes: ECP030529311_RS23960

147. Glycerophosphodiester Phosphodiesterase (Glycerophosphocholine), EC 3.1.4.2, 3.1.4.46
   sn-Glycero-3-phosphocholine + H2O → Choline + Glycerol 3-phosphate + H+  (cytosol)
   Genes: ECP030529311_RS20535 or ECP030529311_RS14230

148. anteisoheptadecanoyl-Diacylglycerol kinase, EC 2.7.1.107
   1,2-Dianteisoheptadecanoyl-sn-glycerol + ATP → ADP + H+ + 1,2-dianteisoheptadecanoyl-sn-glycerol 3-phosphate (14-methyl-hexadecanoyl, anteiso-C17)  (cytosol)
   Genes: ECP030529311_RS23960

149. anteisopentadecanoyl-Diacylglycerol kinase, EC 2.7.1.107
   1,2-Dianteisopentadecanoyl-sn-glycerol + ATP → ADP + H+ + 1,2-dianteisopentadecanoyl-sn-glycerol 3-phosphate (12-methyl-tetradecanoyl, anteiso-C15)  (cytosol)
   Genes: ECP030529311_RS23960

150. isoheptadecanoyl-Diacylglycerol kinase, EC 2.7.1.107
   1,2-Diisoheptadecanoyl-sn-glycerol + ATP → ADP + H+ + 1,2-diisoheptadecanoyl-sn-glycerol 3-phosphate (15-methyl-hexadecanoyl, iso-C17)  (cytosol)
   Genes: ECP030529311_RS23960

151. isohexadecanoyl-Diacylglycerol kinase, EC 2.7.1.107
   1,2-Diisohexadecanoyl-sn-glycerol + ATP → ADP + H+ + 1,2-diisohexadecanoyl-sn-glycerol 3-phosphate (14-methyl-pentadecanoyl, iso-C16)  (cytosol)
   Genes: ECP030529311_RS23960

152. isopentadecanoyl-Diacylglycerol kinase, EC 2.7.1.107
   1,2-Diisopentadecanoyl-sn-glycerol + ATP → ADP + H+ + 1,2-diisopentadecanoyl-sn-glycerol 3-phosphate (13-methyl-tetradecanoyl, iso-C15)  (cytosol)
   Genes: ECP030529311_RS23960

153. isotetradecanoyl-Diacylglycerol kinase, EC 2.7.1.107
   1,2-Diisotetradecanoyl-sn-glycerol + ATP → ADP + H+ + 1,2-diisotetradecanoyl-sn-glycerol 3-phosphate (12-methyl-tridecanoyl, iso-C14)  (cytosol)
   Genes: ECP030529311_RS23960

154. Lysophospholipase L1 (2-acylglycerophosphoethanolamine, n-C12:0), EC 3.1.1.5
   1-Acyl-sn-glycero-3-phosphoethanolamine (n-C12:0) + H2O → laurate + sn-Glycero-3-phosphoethanolamine + H+  (cytosol)
   Genes: ECP030529311_RS22545

155. Glycerophosphodiester phosphodiesterase (Glycerophosphoethanolamine), EC 3.1.4.46
   sn-Glycero-3-phosphoethanolamine + H2O → Ethanolamine + Glycerol 3-phosphate + H+  (cytosol)
   Genes: ECP030529311_RS20535 or ECP030529311_RS14230

156. Lysophospholipase L1 (2-acylglycerophosphoethanolamine, n-C14:0), EC 3.1.1.5
   1-Acyl-sn-glycero-3-phosphoethanolamine (n-C14:0) + H2O → sn-Glycero-3-phosphoethanolamine + H+ + tetradecanoate (n-C14:0)  (cytosol)
   Genes: ECP030529311_RS22545

157. Lysophospholipase L1 (2-acylglycerophosphoethanolamine, n-C14:1), EC 3.1.1.5
   1-Acyl-sn-glycero-3-phosphoethanolamine (n-C14:1) + H2O → sn-Glycero-3-phosphoethanolamine + H+ + tetradecenoate (n-C14:1)  (cytosol)
   Genes: ECP030529311_RS22545

158. Lysophospholipase L1 (2-acylglycerophosphoethanolamine, n-C16:0), EC 3.1.1.5
   1-Acyl-sn-glycero-3-phosphoethanolamine (n-C16:0) + H2O → sn-Glycero-3-phosphoethanolamine + H+ + Hexadecanoate (n-C16:0)  (cytosol)
   Genes: ECP030529311_RS22545

159. Lysophospholipase L1 (2-acylglycerophosphoethanolamine, n-C16:1), EC 3.1.1.5
   1-Acyl-sn-glycero-3-phosphoethanolamine (n-C16:1) + H2O → sn-Glycero-3-phosphoethanolamine + H+ + Hexadecenoate (n-C16:1)  (cytosol)
   Genes: ECP030529311_RS22545

160. Lysophospholipase L1 (2-acylglycerophosphoethanolamine, n-C18:0), EC 3.1.1.5
   1-Acyl-sn-glycero-3-phosphoethanolamine (n-C18:0) + H2O → sn-Glycero-3-phosphoethanolamine + H+ + octadecanoate (n-C18:0)  (cytosol)
   Genes: ECP030529311_RS22545

161. Lysophospholipase L1 (2-acylglycerophosphoethanolamine, n-C18:1), EC 3.1.1.5
   1-Acyl-sn-glycero-3-phosphoethanolamine (n-C18:1) + H2O → sn-Glycero-3-phosphoethanolamine + H+ + octadecenoate (n-C18:1)  (cytosol)
   Genes: ECP030529311_RS22545

162. Lysophospholipase L1 (2-acylglycerophosphoglycerol, n-C12:0), EC 3.1.1.5
   1-Acyl-sn-glycero-3-phosphoglycerol (n-C12:0) + H2O → laurate + Glycerophosphoglycerol + H+  (cytosol)
   Genes: ECP030529311_RS22545

163. Glycerophosphodiester phosphodiesterase (Glycerophosphoglycerol), EC 3.1.4.46
   Glycerophosphoglycerol + H2O → Glycerol 3-phosphate + Glycerol + H+  (cytosol)
   Genes: ECP030529311_RS20535 or ECP030529311_RS14230

164. Lysophospholipase L1 (2-acylglycerophosphoglycerol, n-C14:0), EC 3.1.1.5
   1-Acyl-sn-glycero-3-phosphoglycerol (n-C14:0) + H2O → Glycerophosphoglycerol + H+ + tetradecanoate (n-C14:0)  (cytosol)
   Genes: ECP030529311_RS22545

165. Lysophospholipase L1 (2-acylglycerophosphoglycerol, n-C14:1), EC 3.1.1.5
   1-Acyl-sn-glycero-3-phosphoglycerol (n-C14:1) + H2O → Glycerophosphoglycerol + H+ + tetradecenoate (n-C14:1)  (cytosol)
   Genes: ECP030529311_RS22545

166. Lysophospholipase L1 (2-acylglycerophosphoglycerol, n-C16:0), EC 3.1.1.5
   1-Acyl-sn-glycero-3-phosphoglycerol (n-C16:0) + H2O → Glycerophosphoglycerol + H+ + Hexadecanoate (n-C16:0)  (cytosol)
   Genes: ECP030529311_RS22545

167. Lysophospholipase L1 (2-acylglycerophosphoglycerol, n-C16:1), EC 3.1.1.5
   1-Acyl-sn-glycero-3-phosphoglycerol (n-C16:1) + H2O → Glycerophosphoglycerol + H+ + Hexadecenoate (n-C16:1)  (cytosol)
   Genes: ECP030529311_RS22545

168. Lysophospholipase L1 (2-acylglycerophosphoglycerol, n-C18:0), EC 3.1.1.5
   1-Acyl-sn-glycero-3-phosphoglycerol (n-C18:0) + H2O → Glycerophosphoglycerol + H+ + octadecanoate (n-C18:0)  (cytosol)
   Genes: ECP030529311_RS22545

169. Lysophospholipase L1 (2-acylglycerophosphoglycerol, n-C18:1), EC 3.1.1.5
   1-Acyl-sn-glycero-3-phosphoglycerol (n-C18:1) + H2O → Glycerophosphoglycerol + H+ + octadecenoate (n-C18:1)  (cytosol)
   Genes: ECP030529311_RS22545

170. Lysophospholipase L2 (2-acylglycerophosphotidate, n-C12:0), EC 3.1.1.5
   2-dodecanoyl-sn-glycerol 3-phosphate + H2O → laurate + Glycerol 3-phosphate + 2 H+  (cytosol)
   Genes: ECP030529311_RS22545

171. Lysophospholipase L2 (2-acylglycerophosphotidate, n-C14:0), EC 3.1.1.5
   2-tetradecanoyl-sn-glycerol 3-phosphate + H2O → Glycerol 3-phosphate + 2 H+ + tetradecanoate (n-C14:0)  (cytosol)
   Genes: ECP030529311_RS22545

172. Lysophospholipase L2 (2-acylglycerophosphotidate, n-C14:1), EC 3.1.1.5
   2-tetradec-7-enoyl-sn-glycerol 3-phosphate + H2O → Glycerol 3-phosphate + 2 H+ + tetradecenoate (n-C14:1)  (cytosol)
   Genes: ECP030529311_RS22545

173. Lysophospholipase L2 (2-acylglycerophosphotidate, n-C16:0), EC 3.1.1.5
   2-hexadecanoyl-sn-glycerol 3-phosphate + H2O → Glycerol 3-phosphate + 2 H+ + Hexadecanoate (n-C16:0)  (cytosol)
   Genes: ECP030529311_RS22545

174. Lysophospholipase L2 (2-acylglycerophosphotidate, n-C16:1), EC 3.1.1.5
   2-hexadec-9-enoyl-sn-glycerol 3-phosphate + H2O → Glycerol 3-phosphate + 2 H+ + Hexadecenoate (n-C16:1)  (cytosol)
   Genes: ECP030529311_RS22545

175. Lysophospholipase L2 (2-acylglycerophosphotidate, n-C18:0), EC 3.1.1.5
   2-octadecanoyl-sn-glycerol 3-phosphate + H2O → Glycerol 3-phosphate + 2 H+ + octadecanoate (n-C18:0)  (cytosol)
   Genes: ECP030529311_RS22545

176. Lysophospholipase L2 (2-acylglycerophosphotidate, n-C18:1), EC 3.1.1.5
   2-octadec-11-enoyl-sn-glycerol 3-phosphate + H2O → Glycerol 3-phosphate + 2 H+ + octadecenoate (n-C18:1)  (cytosol)
   Genes: ECP030529311_RS22545

177. Lysophospholipase L2 (2-acylglycerophosphoethanolamine, n-C12:0), EC 3.1.1.5
   2-Acyl-sn-glycero-3-phosphoethanolamine (n-C12:0) + H2O → laurate + sn-Glycero-3-phosphoethanolamine + H+  (cytosol)
   Genes: ECP030529311_RS22545

178. Lysophospholipase L2 (2-acylglycerophosphoethanolamine, n-C14:0), EC 3.1.1.5
   2-Acyl-sn-glycero-3-phosphoethanolamine (n-C14:0) + H2O → sn-Glycero-3-phosphoethanolamine + H+ + tetradecanoate (n-C14:0)  (cytosol)
   Genes: ECP030529311_RS22545

179. Lysophospholipase L2 (2-acylglycerophosphoethanolamine, n-C14:1), EC 3.1.1.5
   2-Acyl-sn-glycero-3-phosphoethanolamine (n-C14:1) + H2O → sn-Glycero-3-phosphoethanolamine + H+ + tetradecenoate (n-C14:1)  (cytosol)
   Genes: ECP030529311_RS22545

180. Lysophospholipase L2 (2-acylglycerophosphoethanolamine, n-C16:0), EC 3.1.1.5
   2-Acyl-sn-glycero-3-phosphoethanolamine (n-C16:0) + H2O → sn-Glycero-3-phosphoethanolamine + H+ + Hexadecanoate (n-C16:0)  (cytosol)
   Genes: ECP030529311_RS22545

181. Lysophospholipase L2 (2-acylglycerophosphoethanolamine, n-C16:1), EC 3.1.1.5
   2-Acyl-sn-glycero-3-phosphoethanolamine (n-C16:1) + H2O → sn-Glycero-3-phosphoethanolamine + H+ + Hexadecenoate (n-C16:1)  (cytosol)
   Genes: ECP030529311_RS22545

182. Lysophospholipase L2 (2-acylglycerophosphoethanolamine, n-C18:0), EC 3.1.1.5
   2-Acyl-sn-glycero-3-phosphoethanolamine (n-C18:0) + H2O → sn-Glycero-3-phosphoethanolamine + H+ + octadecanoate (n-C18:0)  (cytosol)
   Genes: ECP030529311_RS22545

183. Lysophospholipase L2 (2-acylglycerophosphoethanolamine, n-C18:1), EC 3.1.1.5
   2-Acyl-sn-glycero-3-phosphoethanolamine (n-C18:1) + H2O → sn-Glycero-3-phosphoethanolamine + H+ + octadecenoate (n-C18:1)  (cytosol)
   Genes: ECP030529311_RS22545

184. Lysophospholipase L2 (2-acylglycerophosphoglycerol, n-C12:0), EC 3.1.1.5
   2-Acyl-sn-glycero-3-phosphoglycerol (n-C12:0) + H2O → laurate + Glycerophosphoglycerol + H+  (cytosol)
   Genes: ECP030529311_RS22545

185. Lysophospholipase L2 (2-acylglycerophosphoglycerol, n-C14:0), EC 3.1.1.5
   2-Acyl-sn-glycero-3-phosphoglycerol (n-C14:0) + H2O → Glycerophosphoglycerol + H+ + tetradecanoate (n-C14:0)  (cytosol)
   Genes: ECP030529311_RS22545

186. Lysophospholipase L2 (2-acylglycerophosphoglycerol, n-C14:1), EC 3.1.1.5
   2-Acyl-sn-glycero-3-phosphoglycerol (n-C14:1) + H2O → Glycerophosphoglycerol + H+ + tetradecenoate (n-C14:1)  (cytosol)
   Genes: ECP030529311_RS22545

187. Lysophospholipase L2 (2-acylglycerophosphoglycerol, n-C16:0), EC 3.1.1.5
   2-Acyl-sn-glycero-3-phosphoglycerol (n-C16:0) + H2O → Glycerophosphoglycerol + H+ + Hexadecanoate (n-C16:0)  (cytosol)
   Genes: ECP030529311_RS22545

188. Lysophospholipase L2 (2-acylglycerophosphoglycerol, n-C16:1), EC 3.1.1.5
   2-Acyl-sn-glycero-3-phosphoglycerol (n-C16:1) + H2O → Glycerophosphoglycerol + H+ + Hexadecenoate (n-C16:1)  (cytosol)
   Genes: ECP030529311_RS22545

189. Lysophospholipase L2 (2-acylglycerophosphoglycerol, n-C18:0), EC 3.1.1.5
   2-Acyl-sn-glycero-3-phosphoglycerol (n-C18:0) + H2O → Glycerophosphoglycerol + H+ + octadecanoate (n-C18:0)  (cytosol)
   Genes: ECP030529311_RS22545

190. Lysophospholipase L2 (2-acylglycerophosphoglycerol, n-C18:1), EC 3.1.1.5
   2-Acyl-sn-glycero-3-phosphoglycerol (n-C18:1) + H2O → Glycerophosphoglycerol + H+ + octadecenoate (n-C18:1)  (cytosol)
   Genes: ECP030529311_RS22545

Subsystem: Glycerophospholipid metabolism